Biosynthesis of amino acids - Kingella oralis
KEGG pathway koa01230
Organism: Kingella oralis (Prokaryotes > Bacteria > Betaproteobacteria > Kingella)
Projected from a reference pathway through KEGG orthologs, so not all of it need apply to this organism.
Only part of this genome's gene assignments is listed here.
Class: Pathway map

This map presents a modular architecture of the biosynthesis pathways of twenty amino acids, which may be viewed as consisting of the core part and its extensions. The core part is the KEGG module for conversion of three-carbon compounds from glyceraldehyde-3P to pyruvate, together with the pathways around serine and glycine. This KEGG module is the most conserved one in the KEGG MODULE database and is found in almost all the completely sequenced genomes. The extensions are the pathways containing the reaction modules RM001, RM033, RM032, and RM002 for biosynthesis of branched-chain amino acids (left) and basic amino acids (bottom), and the pathways for biosynthesis of histidine and aromatic amino acids (top right). It is interesting to note that the so-called essential amino acids that cannot be synthesized in human and other organisms generally appear in these extensions. Furthermore, the bottom extension of basic amino acids appears to be most divergent containing multiple pathways for lysine biosynthesis and multiple gene sets for arginine biosynthesis.

## Valine/isoleucine biosynthesis, pyruvate => valine / 2-oxobutanoate => isoleucine (module M00019, complete in this genome)
(1) Pyruvate => (S)-2-Acetolactate. (S)-2-Acetolactate + CO2 <=> 2 Pyruvate (R00226, EC 2.2.1.6). Catalysed by acetolactate synthase I/II/III large subunit: ilvB (H3L93_04980); acetolactate synthase I/III small subunit: ilvN (H3L93_04975).
(2) (S)-2-Acetolactate <=> 3-Hydroxy-3-methyl-2-oxobutanoic acid (R05071, EC 1.1.1.86). Catalysed by ketol-acid reductoisomerase: ilvC (H3L93_04495).
(3) 3-Hydroxy-3-methyl-2-oxobutanoic acid => (R)-2,3-Dihydroxy-3-methylbutanoate. (R)-2,3-Dihydroxy-3-methylbutanoate + NADP+ <=> 3-Hydroxy-3-methyl-2-oxobutanoic acid + NADPH + H+ (R04440, EC 1.1.1.86). Catalysed by ketol-acid reductoisomerase: ilvC.
* Alternative to steps 2-3: (S)-2-Acetolactate => (R)-2,3-Dihydroxy-3-methylbutanoate. (R)-2,3-Dihydroxy-3-methylbutanoate + NADP+ <=> (S)-2-Acetolactate + NADPH + H+ (R04439, EC 1.1.1.86). Catalysed by ketol-acid reductoisomerase: ilvC.
(4) (R)-2,3-Dihydroxy-3-methylbutanoate => 3-Methyl-2-oxobutanoic acid. (R)-2,3-Dihydroxy-3-methylbutanoate <=> 3-Methyl-2-oxobutanoic acid + H2O (R04441, EC 4.2.1.9). Catalysed by dihydroxy-acid dehydratase: ilvD (H3L93_11500).
(5) 3-Methyl-2-oxobutanoic acid <=> L-Valine. L-Valine + 2-Oxoglutarate <=> 3-Methyl-2-oxobutanoic acid + L-Glutamate (R01214, EC 2.6.1.42). Catalysed by branched-chain amino acid aminotransferase: ilvE (H3L93_01705).
(6) New starting compound: 2-Oxobutanoate => (S)-2-Aceto-2-hydroxybutanoate. Pyruvate + 2-Oxobutanoate <=> (S)-2-Aceto-2-hydroxybutanoate + CO2 (R08648, EC 2.2.1.6). Catalysed by acetolactate synthase I/II/III large subunit: ilvB; acetolactate synthase I/III small subunit: ilvN.
(7) (S)-2-Aceto-2-hydroxybutanoate <=> (R)-3-Hydroxy-3-methyl-2-oxopentanoate (R05069, EC 1.1.1.86). Catalysed by ketol-acid reductoisomerase: ilvC.
(8) (R)-3-Hydroxy-3-methyl-2-oxopentanoate => (R)-2,3-Dihydroxy-3-methylpentanoate. (R)-2,3-Dihydroxy-3-methylpentanoate + NADP+ <=> (R)-3-Hydroxy-3-methyl-2-oxopentanoate + NADPH + H+ (R05068, EC 1.1.1.86). Catalysed by ketol-acid reductoisomerase: ilvC.
(9) (R)-2,3-Dihydroxy-3-methylpentanoate => (S)-3-Methyl-2-oxopentanoic acid. (R)-2,3-Dihydroxy-3-methylpentanoate <=> (S)-3-Methyl-2-oxopentanoic acid + H2O (R05070, EC 4.2.1.9). Catalysed by dihydroxy-acid dehydratase: ilvD.
(10) (S)-3-Methyl-2-oxopentanoic acid <=> L-Isoleucine. L-Isoleucine + 2-Oxoglutarate <=> (S)-3-Methyl-2-oxopentanoic acid + L-Glutamate (R02199, EC 2.6.1.42). Catalysed by branched-chain amino acid aminotransferase: ilvE.

## Lysine biosynthesis, succinyl-DAP pathway, aspartate => lysine (module M00016, complete in this genome)
(1) L-Aspartate => 4-Phospho-L-aspartate. Reaction R00480.
(2) 4-Phospho-L-aspartate => L-Aspartate 4-semialdehyde. L-Aspartate 4-semialdehyde + Orthophosphate + NADP+ <=> 4-Phospho-L-aspartate + NADPH + H+ (R02291, EC 1.2.1.11). Catalysed by aspartate-semialdehyde dehydrogenase: asd (H3L93_00465).
(3) L-Aspartate 4-semialdehyde => (2S,4S)-4-Hydroxy-2,3,4,5-tetrahydrodipicolinate. Reaction R10147.
(4) (2S,4S)-4-Hydroxy-2,3,4,5-tetrahydrodipicolinate => 2,3,4,5-Tetrahydrodipicolinate. 2,3,4,5-Tetrahydrodipicolinate + NAD+ + H2O <=> (2S,4S)-4-Hydroxy-2,3,4,5-tetrahydrodipicolinate + NADH + H+ (R04198, EC 1.17.1.8). Catalysed by 4-hydroxy-tetrahydrodipicolinate reductase: dapB (H3L93_09095). Alternatively: 2,3,4,5-Tetrahydrodipicolinate + NADP+ + H2O <=> (2S,4S)-4-Hydroxy-2,3,4,5-tetrahydrodipicolinate + NADPH + H+ (R04199, EC 1.17.1.8). Catalysed by 4-hydroxy-tetrahydrodipicolinate reductase: dapB.
(5) 2,3,4,5-Tetrahydrodipicolinate => N-Succinyl-2-L-amino-6-oxoheptanedioate. Succinyl-CoA + 2,3,4,5-Tetrahydrodipicolinate + H2O <=> CoA + N-Succinyl-2-L-amino-6-oxoheptanedioate (R04365, EC 2.3.1.117). Catalysed by 2,3,4,5-tetrahydropyridine-2,6-dicarboxylate N-succinyltransferase: dapD (H3L93_01915).
(6) N-Succinyl-2-L-amino-6-oxoheptanedioate => N-Succinyl-LL-2,6-diaminoheptanedioate. Reaction R04475.
(7) N-Succinyl-LL-2,6-diaminoheptanedioate => LL-2,6-Diaminoheptanedioate. N-Succinyl-LL-2,6-diaminoheptanedioate + H2O <=> Succinate + LL-2,6-Diaminoheptanedioate (R02734, EC 3.5.1.18). Catalysed by succinyl-diaminopimelate desuccinylase: dapE (H3L93_03270).
(8) LL-2,6-Diaminoheptanedioate <=> meso-2,6-Diaminoheptanedioate (R02735, EC 5.1.1.7). Catalysed by diaminopimelate epimerase: dapF (H3L93_02730).
(9) meso-2,6-Diaminoheptanedioate => L-Lysine. meso-2,6-Diaminoheptanedioate <=> L-Lysine + CO2 (R00451, EC 4.1.1.20). Catalysed by diaminopimelate decarboxylase: lysA (H3L93_04725).

## Shikimate pathway, phosphoenolpyruvate + erythrose-4P => chorismate (module M00022, complete in this genome)
(1) Phosphoenolpyruvate + D-Erythrose 4-phosphate => 2-Dehydro-3-deoxy-D-arabino-heptonate 7-phosphate. Phosphoenolpyruvate + D-Erythrose 4-phosphate + H2O <=> 2-Dehydro-3-deoxy-D-arabino-heptonate 7-phosphate + Orthophosphate (R01826, EC 2.5.1.54). Catalysed by 3-deoxy-7-phosphoheptulonate synthase: aroG (H3L93_11385).
(2) 2-Dehydro-3-deoxy-D-arabino-heptonate 7-phosphate => 3-Dehydroquinate. 2-Dehydro-3-deoxy-D-arabino-heptonate 7-phosphate <=> 3-Dehydroquinate + Orthophosphate (R03083, EC 4.2.3.4). Catalysed by 3-dehydroquinate synthase: aroB (H3L93_02815).
(3) 3-Dehydroquinate => 3-Dehydroshikimate. 3-Dehydroquinate <=> 3-Dehydroshikimate + H2O (R03084, EC 4.2.1.10). Catalysed by 3-dehydroquinate dehydratase II: aroQ (H3L93_11420).
(4) 3-Dehydroshikimate => Shikimate. Shikimate + NADP+ <=> 3-Dehydroshikimate + NADPH + H+ (R02413, EC 1.1.1.25). Catalysed by shikimate dehydrogenase: aroE (H3L93_03420).
(5) Shikimate => Shikimate 3-phosphate. Reaction R02412.
(6) Shikimate 3-phosphate => 5-O-(1-Carboxyvinyl)-3-phosphoshikimate. Phosphoenolpyruvate + Shikimate 3-phosphate <=> Orthophosphate + 5-O-(1-Carboxyvinyl)-3-phosphoshikimate (R03460, EC 2.5.1.19). Catalysed by 3-phosphoshikimate 1-carboxyvinyltransferase: aroA (H3L93_09890).
(7) 5-O-(1-Carboxyvinyl)-3-phosphoshikimate => Chorismate. 5-O-(1-Carboxyvinyl)-3-phosphoshikimate <=> Chorismate + Orthophosphate (R01714, EC 4.2.3.5). Catalysed by chorismate synthase: aroC (H3L93_05035).

## Glycolysis, core module involving three-carbon compounds (module M00002, complete in this genome)
(1) Glycerone phosphate <=> D-Glyceraldehyde 3-phosphate. D-Glyceraldehyde 3-phosphate <=> Glycerone phosphate (R01015, EC 5.3.1.1). Catalysed by triosephosphate isomerase (TIM): H3L93_10200.
(2) D-Glyceraldehyde 3-phosphate <=> 3-Phospho-D-glyceroyl phosphate. D-Glyceraldehyde 3-phosphate + Orthophosphate + NAD+ <=> 3-Phospho-D-glyceroyl phosphate + NADH + H+ (R01061, EC 1.2.1.12). Catalysed by glyceraldehyde 3-phosphate dehydrogenase (phosphorylating): gap (H3L93_12115).
(3) 3-Phospho-D-glyceroyl phosphate <=> 3-Phospho-D-glycerate. ATP + 3-Phospho-D-glycerate <=> ADP + 3-Phospho-D-glyceroyl phosphate (R01512, EC 2.7.2.3). Catalysed by phosphoglycerate kinase: H3L93_02095.
(4) 3-Phospho-D-glycerate <=> 2-Phospho-D-glycerate. 2-Phospho-D-glycerate <=> 3-Phospho-D-glycerate (R01518, EC 5.4.2.11). Catalysed by 2,3-bisphosphoglycerate-dependent phosphoglycerate mutase: H3L93_12110.
(5) 2-Phospho-D-glycerate <=> Phosphoenolpyruvate. 2-Phospho-D-glycerate <=> Phosphoenolpyruvate + H2O (R00658, EC 4.2.1.11). Catalysed by enolase 1/2/3: eno (H3L93_08245).
(6) Phosphoenolpyruvate => Pyruvate. ATP + Pyruvate <=> ADP + Phosphoenolpyruvate (R00200, EC 2.7.1.40). Catalysed by pyruvate kinase: pyk (H3L93_00980).

## Histidine biosynthesis, PRPP => histidine (module M00026, complete in this genome)
(1) 5-Phospho-alpha-D-ribose 1-diphosphate => 1-(5-Phospho-D-ribosyl)-ATP. 1-(5-Phospho-D-ribosyl)-ATP + Diphosphate <=> ATP + 5-Phospho-alpha-D-ribose 1-diphosphate (R01071, EC 2.4.2.17). Catalysed by ATP phosphoribosyltransferase: H3L93_03400.
(2) 1-(5-Phospho-D-ribosyl)-ATP => Phosphoribosyl-AMP. Reaction R04035.
(3) Phosphoribosyl-AMP => 5-(5-Phospho-D-ribosylaminoformimino)-1-(5-phosphoribosyl)-imidazole-4-carboxamide. Phosphoribosyl-AMP + H2O <=> 5-(5-Phospho-D-ribosylaminoformimino)-1-(5-phosphoribosyl)-imidazole-4-carboxamide (R04037, EC 3.5.4.19). Catalysed by phosphoribosyl-AMP cyclohydrolase: hisI (H3L93_04615).
(4) 5-(5-Phospho-D-ribosylaminoformimino)-1-(5-phosphoribosyl)-imidazole-4-carboxamide <=> N-(5'-Phospho-D-1'-ribulosylformimino)-5-amino-1-(5''-phospho-D-ribosyl)-4-imidazolecarboxamide (R04640, EC 5.3.1.16). Catalysed by phosphoribosylformimino-5-aminoimidazole carboxamide ribotide isomerase: hisA (H3L93_06140).
(5) N-(5'-Phospho-D-1'-ribulosylformimino)-5-amino-1-(5''-phospho-D-ribosyl)-4-imidazolecarboxamide => D-erythro-1-(Imidazol-4-yl)glycerol 3-phosphate. N-(5'-Phospho-D-1'-ribulosylformimino)-5-amino-1-(5''-phospho-D-ribosyl)-4-imidazolecarboxamide + L-Glutamine <=> D-erythro-1-(Imidazol-4-yl)glycerol 3-phosphate + 1-(5'-Phosphoribosyl)-5-amino-4-imidazolecarboxamide + L-Glutamate (R04558, EC 4.3.2.10). Catalysed by imidazole glycerol-phosphate synthase subunit HisF: hisF (H3L93_04600); imidazole glycerol-phosphate synthase subunit HisH: hisH (H3L93_06135).
(6) D-erythro-1-(Imidazol-4-yl)glycerol 3-phosphate => 3-(Imidazol-4-yl)-2-oxopropyl phosphate. D-erythro-1-(Imidazol-4-yl)glycerol 3-phosphate <=> 3-(Imidazol-4-yl)-2-oxopropyl phosphate + H2O (R03457, EC 4.2.1.19). Catalysed by imidazoleglycerol-phosphate dehydratase: hisB (H3L93_06585).
(7) 3-(Imidazol-4-yl)-2-oxopropyl phosphate => L-Histidinol phosphate. Reaction R03243.
(8) L-Histidinol phosphate => L-Histidinol. Reaction R03013.
(9) L-Histidinol => L-Histidinal. L-Histidinol + NAD+ <=> L-Histidinal + NADH + H+ (R03012, EC 1.1.1.23). Catalysed by histidinol dehydrogenase: hisD (H3L93_01710).
(10) L-Histidinal => L-Histidine. L-Histidinal + H2O + NAD+ <=> L-Histidine + NADH + H+ (R01163, EC 1.1.1.23). Catalysed by histidinol dehydrogenase: hisD.

## Pentose phosphate pathway, non-oxidative phase, fructose-6P => ribose-5P (module M00007, complete in this genome)
(1) D-Fructose 6-phosphate + D-Glyceraldehyde 3-phosphate <=> D-Erythrose 4-phosphate + D-Xylulose 5-phosphate (R01067, EC 2.2.1.1). Catalysed by transketolase: tkt (H3L93_03855).
(2) D-Erythrose 4-phosphate + D-Fructose 6-phosphate <=> Sedoheptulose 7-phosphate + D-Glyceraldehyde 3-phosphate. Sedoheptulose 7-phosphate + D-Glyceraldehyde 3-phosphate <=> D-Erythrose 4-phosphate + D-Fructose 6-phosphate (R08575, EC 2.2.1.2). Catalysed by transaldolase: tal (H3L93_01945).
(3) Sedoheptulose 7-phosphate + D-Glyceraldehyde 3-phosphate <=> D-Ribose 5-phosphate + D-Xylulose 5-phosphate (R01641, EC 2.2.1.1). Catalysed by transketolase: tkt.
(4) D-Xylulose 5-phosphate <=> D-Ribulose 5-phosphate. D-Ribulose 5-phosphate <=> D-Xylulose 5-phosphate (R01529, EC 5.1.3.1). Catalysed by ribulose-phosphate 3-epimerase: rpe (H3L93_06150).
(5) D-Ribulose 5-phosphate <=> D-Ribose 5-phosphate. D-Ribose 5-phosphate <=> D-Ribulose 5-phosphate (R01056, EC 5.3.1.6). Catalysed by ribose 5-phosphate isomerase A: rpiA (H3L93_12815); ribose 5-phosphate isomerase B: H3L93_12615.

## Tryptophan biosynthesis, chorismate => tryptophan (module M00023, complete in this genome)
(1) Chorismate => Anthranilate. Reaction R00985 or R00986.
(2) Anthranilate => N-(5-Phospho-D-ribosyl)anthranilate. N-(5-Phospho-D-ribosyl)anthranilate + Diphosphate <=> Anthranilate + 5-Phospho-alpha-D-ribose 1-diphosphate (R01073, EC 2.4.2.18). Catalysed by anthranilate phosphoribosyltransferase: trpD (H3L93_06195).
(3) N-(5-Phospho-D-ribosyl)anthranilate => 1-(2-Carboxyphenylamino)-1-deoxy-D-ribulose 5-phosphate. Reaction R03509.
(4) 1-(2-Carboxyphenylamino)-1-deoxy-D-ribulose 5-phosphate => Indoleglycerol phosphate. 1-(2-Carboxyphenylamino)-1-deoxy-D-ribulose 5-phosphate <=> Indoleglycerol phosphate + CO2 + H2O (R03508, EC 4.1.1.48). Catalysed by indole-3-glycerol phosphate synthase: trpC (H3L93_03955).
(5) Indoleglycerol phosphate => L-Tryptophan. L-Serine + Indoleglycerol phosphate <=> L-Tryptophan + D-Glyceraldehyde 3-phosphate + H2O (R02722, EC 4.2.1.20). Catalysed by tryptophan synthase beta chain: trpB (H3L93_03785).

## Phenylalanine biosynthesis, chorismate => phenylpyruvate => phenylalanine (module M00024, complete in this genome)
(1) Chorismate <=> Prephenate (R01715, EC 5.4.99.5). Catalysed by chorismate mutase / prephenate dehydratase: pheA (H3L93_07845).
(2) Prephenate => Phenylpyruvate. Prephenate <=> Phenylpyruvate + H2O + CO2 (R01373, EC 4.2.1.51). Catalysed by chorismate mutase / prephenate dehydratase: pheA.
(3) Phenylpyruvate => L-Phenylalanine. L-Phenylalanine + 2-Oxoglutarate <=> Phenylpyruvate + L-Glutamate (R00694, EC 2.6.1.1). Catalysed by aspartate aminotransferase: H3L93_09345.

## Arginine biosynthesis, ornithine => arginine (module M00844, complete in this genome)
(1) Carbamoyl phosphate + L-Ornithine => L-Citrulline. Carbamoyl phosphate + L-Ornithine <=> Orthophosphate + L-Citrulline (R01398, EC 2.1.3.3). Catalysed by ornithine carbamoyltransferase: H3L93_00380.
(2) L-Citrulline + L-Aspartate => N-(L-Arginino)succinate. ATP + L-Citrulline + L-Aspartate <=> AMP + Diphosphate + N-(L-Arginino)succinate (R01954, EC 6.3.4.5). Catalysed by argininosuccinate synthase: argG (H3L93_11505).
(3) N-(L-Arginino)succinate => L-Arginine + Fumarate. N-(L-Arginino)succinate <=> Fumarate + L-Arginine (R01086, EC 4.3.2.1). Catalysed by argininosuccinate lyase: argH (H3L93_04245).

## Cysteine biosynthesis, serine => cysteine (module M00021, complete in this genome)
(1) L-Serine => O-Acetyl-L-serine. L-Serine + Acetyl-CoA <=> O-Acetyl-L-serine + CoA (R00586, EC 2.3.1.30). Catalysed by serine O-acetyltransferase: cysE (H3L93_04850).
(2) O-Acetyl-L-serine + Hydrogen sulfide => L-Cysteine. O-Acetyl-L-serine + Hydrogen sulfide <=> L-Cysteine + Acetate (R00897, EC 2.5.1.47). Catalysed by cysteine synthase: cysK (H3L93_09935).

## Isoleucine biosynthesis, pyruvate => 2-oxobutanoate (module M00535, partly present)
(1) Pyruvate => (R)-2-Methylmalate. Reaction R07399.
(2) (R)-2-Methylmalate => 2-Methylmaleate. (R)-2-Methylmalate <=> 2-Methylmaleate + H2O (R03896, EC 4.2.1.35). Catalysed by 3-isopropylmalate/(R)-2-methylmalate dehydratase large subunit: leuC (H3L93_03305); 3-isopropylmalate/(R)-2-methylmalate dehydratase small subunit: leuD (H3L93_03275).
(3) 2-Methylmaleate => D-erythro-3-Methylmalate. 2-Methylmaleate + H2O <=> D-erythro-3-Methylmalate (R03898, EC 4.2.1.35). Catalysed by 3-isopropylmalate/(R)-2-methylmalate dehydratase large subunit: leuC; 3-isopropylmalate/(R)-2-methylmalate dehydratase small subunit: leuD.
(4) D-erythro-3-Methylmalate => 2-Oxobutanoate. 2-Oxobutanoate + CO2 + NADH + H+ <=> D-erythro-3-Methylmalate + NAD+ (R00994, EC 1.1.1.85). Catalysed by 3-isopropylmalate dehydrogenase: leuB (H3L93_09875).

## Serine biosynthesis, glycerate-3P => serine (module M00020, partly present)
(1) 3-Phospho-D-glycerate <=> 3-Phosphonooxypyruvate. Reaction R01513.
(2) 3-Phosphonooxypyruvate <=> O-Phospho-L-serine. O-Phospho-L-serine + 2-Oxoglutarate <=> 3-Phosphonooxypyruvate + L-Glutamate (R04173, EC 2.6.1.52). Catalysed by phosphoserine aminotransferase: serC (H3L93_07315).
(3) O-Phospho-L-serine => L-Serine. O-Phospho-L-serine + H2O <=> L-Serine + Orthophosphate (R00582, EC 3.1.3.3). Catalysed by phosphoserine phosphatase: serB (H3L93_07345).

## Further reactions
* L-Homoserine => O-Succinyl-L-homoserine. Succinyl-CoA + L-Homoserine <=> CoA + O-Succinyl-L-homoserine (R01777, EC 2.3.1.46). Catalysed by homoserine O-acetyltransferase/O-succinyltransferase: H3L93_02735.
* L-Homoserine => O-Phospho-L-homoserine. ATP + L-Homoserine <=> ADP + O-Phospho-L-homoserine (R01771, EC 2.7.1.39). Catalysed by homoserine kinase type II: thrB (H3L93_06595).
* L-Homocysteine => L-Methionine. 5-Methyltetrahydropteroyltri-L-glutamate + L-Homocysteine <=> Tetrahydropteroyltri-L-glutamate + L-Methionine (R04405, EC 2.1.1.14). Catalysed by 5-methyltetrahydropteroyltriglutamate--homocysteine methyltransferase: metE (H3L93_09495).
* L-Threonine => 2-Oxobutanoate. L-Threonine <=> 2-Oxobutanoate + Ammonia (R00996, EC 4.3.1.19). Catalysed by threonine dehydratase: ilvA (H3L93_05615).
* S-Adenosyl-L-homocysteine => S-Ribosyl-L-homocysteine. S-Adenosyl-L-homocysteine + H2O <=> S-Ribosyl-L-homocysteine + Adenine (R00194, EC 3.2.2.9). Catalysed by adenosylhomocysteine nucleosidase: H3L93_07765.
* D-Fructose 1,6-bisphosphate <=> D-Glyceraldehyde 3-phosphate. D-Fructose 1,6-bisphosphate <=> Glycerone phosphate + D-Glyceraldehyde 3-phosphate (R01068, EC 4.1.2.13). Catalysed by fructose-bisphosphate aldolase, class II: H3L93_10615.
* L-Glutamate => L-Glutamyl 5-phosphate. ATP + L-Glutamate <=> ADP + L-Glutamyl 5-phosphate (R00239, EC 2.7.2.11). Catalysed by glutamate 5-kinase: H3L93_05670.
* 3-(4-Hydroxyphenyl)pyruvate => L-Tyrosine. L-Tyrosine + 2-Oxoglutarate <=> 3-(4-Hydroxyphenyl)pyruvate + L-Glutamate (R00734, EC 2.6.1.1). Catalysed by aspartate aminotransferase: H3L93_09345.
* L-Arogenate => L-Phenylalanine. L-Arogenate <=> L-Phenylalanine + H2O + CO2 (R00691, EC 4.2.1.51). Catalysed by chorismate mutase / prephenate dehydratase: pheA.
* D-Ribose 5-phosphate => 5-Phospho-alpha-D-ribose 1-diphosphate. ATP + D-Ribose 5-phosphate <=> AMP + 5-Phospho-alpha-D-ribose 1-diphosphate (R01049, EC 2.7.6.1). Catalysed by ribose-phosphate pyrophosphokinase: H3L93_09310.
* alpha-Isopropylmalate => (2R,3S)-3-Isopropylmalate. (2R,3S)-3-Isopropylmalate <=> alpha-Isopropylmalate (R10170, EC 4.2.1.33). Catalysed by 3-isopropylmalate/(R)-2-methylmalate dehydratase large subunit: leuC; 3-isopropylmalate/(R)-2-methylmalate dehydratase small subunit: leuD.
* (2R,3S)-3-Isopropylmalate => 4-Methyl-2-oxopentanoate. (2R,3S)-3-Isopropylmalate + NAD+ <=> 4-Methyl-2-oxopentanoate + CO2 + NADH + H+ (R10052, EC 1.1.1.85). Catalysed by 3-isopropylmalate dehydrogenase: leuB.
* L-Aspartate <=> Oxaloacetate. L-Aspartate + 2-Oxoglutarate <=> Oxaloacetate + L-Glutamate (R00355, EC 2.6.1.1). Catalysed by aspartate aminotransferase: H3L93_09345.
* L-Glutamate => L-Glutamine. ATP + L-Glutamate + Ammonia <=> ADP + Orthophosphate + L-Glutamine (R00253, EC 6.3.1.2). Catalysed by glutamine synthetase: glnA (H3L93_02860).
* L-Serine => Pyruvate. L-Serine <=> Pyruvate + Ammonia (R00220, EC 4.3.1.19). Catalysed by threonine dehydratase: ilvA.
* 2-Oxoglutarate <=> L-Glutamate. L-Alanine + 2-Oxoglutarate <=> Pyruvate + L-Glutamate (R00258, EC 2.6.1.2). Catalysed by alanine-synthesizing transaminase: H3L93_07735.
* O-Phospho-L-serine => L-Cysteine. O-Phospho-L-serine + Hydrogen sulfide <=> L-Cysteine + Orthophosphate (R07274, EC 2.5.1.47). Catalysed by cysteine synthase: cysK.
* L-Histidinol => L-Histidine. L-Histidinol + 2 NAD+ + H2O <=> L-Histidine + 2 NADH + 2 H+ (R01158, EC 1.1.1.23). Catalysed by histidinol dehydrogenase: hisD.
* L-Leucine <=> 4-Methyl-2-oxopentanoate. L-Leucine + 2-Oxoglutarate <=> 4-Methyl-2-oxopentanoate + L-Glutamate (R01090, EC 2.6.1.42). Catalysed by branched-chain amino acid aminotransferase: ilvE.

## Modules complete in this genome
* Valine/isoleucine biosynthesis, pyruvate => valine / 2-oxobutanoate => isoleucine (M00019)
* Cysteine biosynthesis, serine => cysteine (M00021)
* Shikimate pathway, phosphoenolpyruvate + erythrose-4P => chorismate (M00022)
* Tryptophan biosynthesis, chorismate => tryptophan (M00023)
* Phenylalanine biosynthesis, chorismate => phenylpyruvate => phenylalanine (M00024)
* Tyrosine biosynthesis, chorismate => HPP => tyrosine (M00025)
* Histidine biosynthesis, PRPP => histidine (M00026)
* Glycolysis, core module involving three-carbon compounds (M00002)
* PRPP biosynthesis, ribose-5P => PRPP (M00005)
* Pentose phosphate pathway, non-oxidative phase, fructose-6P => ribose-5P (M00007)
* Proline biosynthesis, glutamate => proline (M00015)
* Lysine biosynthesis, succinyl-DAP pathway, aspartate => lysine (M00016)
* Isoleucine biosynthesis, threonine => 2-oxobutanoate => isoleucine (M00570)
* Leucine biosynthesis, 2-oxoisovalerate => 2-oxoisocaproate (M00432)
* Arginine biosynthesis, ornithine => arginine (M00844)
